Pathway: Sphingolipid metabolism - Burkholderia cepacia ATCC 25416
KEGG pathway bcep00600
Organism: Burkholderia cepacia ATCC 25416 (Prokaryotes > Bacteria > Betaproteobacteria > Burkholderia)
Genes are placed on KEGG's reference pathway by orthology. The organism may not use every step.
Class: Metabolism > Lipid metabolism

[Reactions]
Sulfatide => Galactosylceramide. Sulfatide + H2O <=> Galactosylceramide + Sulfate (R04856, EC 3.1.6.1). Catalysed by arylsulfatase: APZ15_21615.
Gangliotriaosylceramide-II3 sulfate => Lactosylceramide sulfate. Gangliotriaosylceramide-II3 sulfate + H2O <=> Lactosylceramide sulfate + N-Acetyl-D-galactosamine (R12963, EC 3.2.1.52). Catalysed by hexosaminidase: APZ15_01965.
Globoside => alpha-D-Galactosyl-(1->4)-beta-D-galactosyl-(1->4)-beta-D-glucosyl-(1<->1)-ceramide. alpha-D-Galactosyl-(1->4)-beta-D-galactosyl-(1->4)-beta-D-glucosyl-(1<->1)-ceramide + N-Acetyl-D-galactosamine <=> Globoside + H2O (R04184, EC 3.2.1.52). Catalysed by hexosaminidase: APZ15_01965.
N-Acetyl-D-galactosaminyl-(N-acetylneuraminyl)-D-galactosyl-D-glucosylceramide => GM3. N-Acetyl-D-galactosaminyl-(N-acetylneuraminyl)-D-galactosyl-D-glucosylceramide + H2O <=> GM3 + N-Acetyl-D-galactosamine (R04586, EC 3.2.1.52). Catalysed by hexosaminidase: APZ15_01965.
GA2 => Lactosylceramide. GA2 + H2O <=> Lactosylceramide + N-Acetyl-D-galactosamine (R03492, EC 3.2.1.52). Catalysed by hexosaminidase: APZ15_01965.
